Cardiolipin Biosynthesis CL(12:0/i-13:0/18:2(9Z,11Z)/20:0) (SMP0267622)

Organism: Mus musculus
Category: Metabolite Pathway / Metabolic

Summary:
Cardiolipin (CL) is an important component of the inner mitochondrial membrane where it constitutes about 20% of the total lipid composition. It is essential for the optimal function of numerous enzymes that are involved in mitochondrial energy metabolism (Wikipedia). Cardiolipin biosynthesis occurs mainly in the mitochondria, but there also exists an alternative synthesis route for CDP-diacylglycerol that takes place in the endoplasmic reticulum. This second route may supplement this pathway. All membrane-localized enzymes are coloured dark green in the image. First, dihydroxyacetone phosphate (or glycerone phosphate) from glycolysis is used by the cytosolic enzyme glycerol-3-phosphate dehydrogenase [NAD(+)] to synthesize sn-glycerol 3-phosphate. Second, the mitochondrial outer membrane enzyme glycerol-3-phosphate acyltransferase esterifies an acyl-group to the sn-1 position of sn-glycerol 3-phosphate to form 1-acyl-sn-glycerol 3-phosphate (lysophosphatidic acid or LPA). Third, the enzyme 1-acyl-sn-glycerol-3-phosphate acyltransferase converts LPA into phosphatidic acid (PA or 1,2-diacyl-sn-glycerol 3-phosphate) by esterifying an acyl-group to the sn-2 position of the glycerol backbone. PA is then transferred to the inner mitochondrial membrane to continue cardiolipin synthesis. Fourth, magnesium-dependent phosphatidate cytidylyltransferase catalyzes the conversion of PA into CDP-diacylglycerol. Fifth, CDP-diacylglycerol--glycerol-3-phosphate 3-phosphatidyltransferase synthesizes phosphatidylglycerophosphate (PGP). Sixth, phosphatidylglycerophosphatase and protein-tyrosine phosphatase dephosphorylates PGP to form phosphatidylglycerol (PG). Last, cardiolipin synthase catalyzes the synthesis of cardiolipin by transferring a phosphatidyl group from a second CDP-diacylglycerol to PG. It requires a divalent metal cation cofactor.

References:
PMID 3027100, PMID 3755721, PMID 3015943, PMID 1721057, PMID 16682971, PMID 16141072